reduced_model_S36 (LewisLabUCSD/iCHO3K): GLYOXYLATE AND DICARBOXYLATE METABOLISM
Organism: an organism or community that the file does not name
12 reactions and 30 genes.

1. glyoxylate oxidase (GLXO1)
   h2o + NAD+ + glyoxylate => 2 H+ + NADH + oxalate  (cytosol)
   Genes: Ldha or Ldhb or Uevld or LOC100751672

2. Glycolate dehydrogenase (NADP) (GLYCLTDy), EC 1.1.1.79
   H+ + NADPH + glyoxylate => NADP+ + glycolate c2h3o3  (cytosol)
   Genes: Grhpr

3. Glycolate dehydrogenase (NADP), mitochondrial (GLYCLTDym), EC 1.1.1.79
   glyoxylate + H+ + NADPH => NADP+ + glycolate c2h3o3  (mitochondrion)

4. hydroxypyruvate decarboxylase, mitochondria (HPYRDCm), EC 4.1.1.40
   H+ + hydroxypyruvate => co2 + glycolaldehyde  (mitochondrion)

5. Glycolaldehyde dehydrogenase, mitochondrial (GCALDDm), EC 1.2.1.21
   h2o + NAD+ + glycolaldehyde => 2 H+ + NADH + glycolate c2h3o3  (mitochondrion)
   Genes: Aldh7a1 or Aldh1b1 or Aldh2 or Aldh4a1 or Aldh5a1 or Aldh6a1

6. hydroxypyruvate reductase (NADH) (HPYRR2x)
   H+ + NADH + hydroxypyruvate => NAD+ + (s)-glycerate  (cytosol)
   Genes: Grhpr or Ldhb or Ldha or LOC100770821

7. hydroxypyruvate reductase (NADH) (HPYRRx), EC 1.1.1.26, 1.1.1.29, 1.1.1.81
   H+ + NADH + hydroxypyruvate => NAD+ + d-glycerate  (cytosol)
   Genes: Grhpr or Ldhb or Ldha or LOC100770821

8. glycerate kinase (GLYCK2), EC 2.7.1.165, 2.7.1.31
   atp c10h12n5o13p3 + d-glycerate => H+ + adp c10h12n5o10p2 + d-glycerate 2-phosphate  (cytosol)
   Genes: Glyctk

9. Hydroxypyruvate reductase (NADPH) (HPYRRy), EC 1.1.1, 1.1.1.79, 1.1.1.81
   H+ + NADPH + hydroxypyruvate => NADP+ + d-glycerate  (cytosol)
   Genes: Grhpr

10. ketohexokinase (D-xylulose) (KHK2)
   atp c10h12n5o13p3 + d-xylulose => H+ + adp c10h12n5o10p2 + d-xylulose 1-phosphate  (cytosol)
   Genes: Khk

11. D-Fructose 1-phosphate D-glyceraldehyde-3-phosphate-lyase (FBA4), EC 4.1.2.19
   d-xylulose 1-phosphate <=> dihydroxyacetone phosphate + glycolaldehyde  (cytosol)
   Genes: Aldoa or Aldoc or Aldob or LOC100753853

12. Glycolaldehyde dehydrogenase (GCALDD), EC 1.2.1.21
   h2o + NAD+ + glycolaldehyde => 2 H+ + NADH + glycolate c2h3o3  (cytosol)
   Genes: Aldh1a3 or LOC100755596 or LOC100761706 or LOC100768654 or LOC100757658 or LOC100757371 or LOC100768367 or Aldh7a1 or Aldh9a1 or Aldh3b2 or Aldh1a2 or LOC100756470 or Aldh8a1